One subsystem of AGORA 1.03 Porphyromonas uenonis 60-3, a genome-scale metabolic model of Porphyromonas uenonis 60-3: 3 reactions and 2 genes.

1. Arginase, EC 3.5.3.1
   L-argininium(1+) + H2O -> Ornithine + Urea  (cytosol)
   Genes: g.2611.peg.1250

2. L-Glutamate 5-Semialdehyde Dehydratase (Spontaneous)
   L-Glutamate 5-semialdehyde -> 1-Pyrroline-5-carboxylate + H2O + H+  (cytosol)
   Genes: unknown gene

3. 2-Oxoglutaramate Amidohydrolase, EC 3.5.1.111, 3.5.1.3
   2-oxoglutaramate + H2O -> 2-Oxoglutarate + Ammonium  (cytosol)
   Genes: g.2611.peg.610

Subsystem: Urea cycle